SRR9222056.asm1 (Gibbons-Lab/2021_microbiome_course_data): Transport, solvent extrusion
Organism: an organism or community that the file does not name
3 reactions and 1 gene.
The model file names no subsystems; reactions are grouped by the subsystem or pathway that their identifiers have in BiGG, VMH, KEGG or MetaCyc, so a group may be only a fragment of its pathway.

- ATP [cytosol] + Chloramphenicol [cytosol] + H2O [cytosol] → ADP [cytosol] + Chloramphenicol [extracellular space] + H+ [cytosol] + Phosphate [cytosol]. Chloramphenicol extrusion via ABC system, encoded by k79_121_18.
- H+ [periplasm] + Indole 3 acetate [cytosol] → H+ [cytosol] + Indole 3 acetate [periplasm]. Indole 3 acetic acid export  periplasm, no gene assigned.
- ATP [cytosol] + H2O [cytosol] + Phenylethyl alcohol [cytosol] → ADP [cytosol] + H+ [cytosol] + Phenylethyl alcohol [extracellular space] + Phosphate [cytosol]. Phenylethanol extrusiont via ABC system, encoded by k79_121_18.